GCF_964252575.1 (pascalaldo/bigg_models_data): Fatty Acid Degradation
Organism: an organism or community that the file does not name
4 reactions and 1 gene.
The model file names no subsystems; reactions are grouped by the subsystem or pathway that their identifiers have in BiGG, VMH, KEGG or MetaCyc, so a group may be only a fragment of its pathway.

- Crotonoyl-CoA + H+ + Nicotinamide adenine dinucleotide - reduced → Butanoyl-CoA + Nicotinamide adenine dinucleotide in the cytosol. Acyl-CoA dehydrogenase (butanoyl-CoA) (EC 1.3.1.44, 1.3.1.9, 1.3.99.2), encoded by CLOINNGCF_964252575_07485.
- H+ + Trans-Hex-2-enoyl-CoA + Nicotinamide adenine dinucleotide - reduced ⇌ Hexanoyl-CoA (n-C6:0CoA) + Nicotinamide adenine dinucleotide in the cytosol. Acyl-CoA dehydrogenase (hexanoyl-CoA) (EC 1.3.1.44), encoded by CLOINNGCF_964252575_07485.
- Nicotinamide adenine dinucleotide + Octanoyl-CoA (n-C8:0CoA) ⇌ H+ + Nicotinamide adenine dinucleotide - reduced + Trans-Oct-2-enoyl-CoA in the cytosol. Acyl-CoA dehydrogenase (octanoyl-CoA) (EC 1.3.99.3), encoded by CLOINNGCF_964252575_07485.
- Nicotinamide adenine dinucleotide + Tetradecanoyl-CoA (n-C14:0CoA) ⇌ H+ + Nicotinamide adenine dinucleotide - reduced + Trans-Tetradec-2-enoyl-CoA in the cytosol. Acyl-CoA dehydrogenase (tetradecanoyl-CoA) (EC 1.3.99.3), encoded by CLOINNGCF_964252575_07485.